One subsystem of Lactobacillus plantarum strain RI-086 (Tjmoutinho/Lactobacillus), a genome-scale metabolic model of Lactiplantibacillus plantarum: 10 reactions and 14 genes.
The model file names no subsystems; reactions are grouped by the subsystem or pathway that their identifiers have in BiGG, VMH, KEGG or MetaCyc, so a group may be only a fragment of its pathway.

- H2O + Nicotinamide -> NH3 + Niacin in the cytosol. Nicotinamide amidohydrolase (EC 3.5.1.19, 3.5.1.4), encoded by 1590_._367_._peg_._2553 or 1590_._367_._peg_._913.
- PPi + Nicotinate ribonucleotide <-> PRPP + Niacin in the cytosol. Nicotinate D-ribonucleotide:diphosphate phosphoribosyltransferase (EC 2.4.2.11), encoded by 1590_._367_._peg_._373 or 1590_._367_._peg_._665 or 1590_._367_._peg_._914.
- H+ + PRPP + Quinolinate -> CO2 + PPi + Nicotinate ribonucleotide in the cytosol. Nicotinate-nucleotide:pyrophosphate phosphoribosyltransferase (carboxylating) (EC 2.4.2.19), encoded by 1590_._367_._peg_._2865 or 1590_._367_._peg_._1748.
- ATP + Nicotinate ribonucleotide <-> PPi + Deamido-NAD in the cytosol. ATP:nicotinamide-nucleotide adenylyltransferase (EC 2.7.7.1, 2.7.7.18), encoded by 1590_._367_._peg_._901 or 1590_._367_._peg_._901.
- ATP + NH3 + Deamido-NAD -> NAD + PPi + AMP + 2 H+ in the cytosol. deamido-NAD+:ammonia ligase (AMP-forming) (EC 6.3.1.5, 6.3.5.1), encoded by 1590_._367_._peg_._666.
- ATP + N-Ribosylnicotinamide <-> ADP + H+ + Nicotinamide ribonucleotide in the cytosol. ATP:N-ribosylnicotinamide 5'-phosphotransferase (EC 2.7.1.22), encoded by 1590_._367_._peg_._2187 or 1590_._367_._peg_._2646.
- ATP + Nicotinamide ribonucleotide <-> NAD + PPi in the cytosol. ATP:nicotinamide-nucleotide adenylyltransferase (EC 2.7.7.1, 2.7.7.18), encoded by 1590_._367_._peg_._901.
- ATP + NAD <-> NADP + ADP + H+ in the cytosol. ATP:NAD+ 2'-phosphotransferase (EC 2.7.1.23), encoded by 1590_._367_._peg_._2808.
- O2 + L-Aspartate -> H2O2 + H+ + Iminoaspartate in the cytosol. L-aspartate:oxygen oxidoreductase (EC 1.4.3.16), encoded by 1590_._367_._peg_._2880.
- Glycerone-phosphate + Iminoaspartate -> 2 H2O + Phosphate + Quinolinate in the cytosol. glycerone phosphate:iminosuccinate alkyltransferase (cyclizing) (EC 2.5.1.72), encoded by 1590_._367_._peg_._2881.

Genes: 1590_._367_._peg_._2881, 1590_._367_._peg_._2865, 1590_._367_._peg_._1748, 1590_._367_._peg_._2553, 1590_._367_._peg_._913, 1590_._367_._peg_._901, 1590_._367_._peg_._373, 1590_._367_._peg_._665, 1590_._367_._peg_._914, 1590_._367_._peg_._2187, 1590_._367_._peg_._2646, 1590_._367_._peg_._2808, 1590_._367_._peg_._2880, 1590_._367_._peg_._666

Subsystem: Nicotinate and nicotinamide metabolism